Gut microbiome atlas model msp_0708: Glyoxylate and dicarboxylate metabolism
Organism: Ruminococcus sp. CAG:563 (metagenomic species pangenome msp_0708)
9 reactions.
The model file names no subsystems; reactions are grouped by the subsystem or pathway that their identifiers have in BiGG, VMH, KEGG or MetaCyc, so a group may be only a fragment of its pathway.

1. 4-Hydroxy-2-oxoglutarate glyoxylate-lyase (rxn00328), EC 4.1.3.16, 4.1.1.3, 4.1.2.14
   4-Hydroxy-2-oxoglutarate → Pyruvate + Glyoxalate  (cytosol)

2. Glycolate:NAD+ oxidoreductase (rxn00512), EC 1.1.1.26, 1.1.1.29
   NADH + Glyoxalate + H+ → NAD + Glycolate  (cytosol)

3. (S)-2-Hydroxy-acid:oxygen 2-oxidoreductase (rxn00333), EC 1.1.3.15
   O2 + Glycolate → H2O2 + Glyoxalate  (cytosol)

4. Formate:NAD+ oxidoreductase (rxn00371), EC 1.2.1.2
   NAD + Formate → NADH + CO2  (cytosol)

5. Glycol:NAD+ oxidoreductase (rxn01305), EC 1.1.1.77
   NAD + 1,2-Ethanediol ⇌ NADH + H+ + Glycolaldehyde  (cytosol)

6. glycolaldehyde:NAD+ oxidoreductase (rxn00979), EC 1.2.1.21
   H2O + NAD + Glycolaldehyde → NADH + 2 H+ + Glycolate  (cytosol)

7. D-Ribulose 1,5-bisphosphate carboxy-lyase (dimerizing) (rxn02251), EC 4.1.1.39
   O2 + D-Ribulose 1,5-bisphosphate → 2 H+ + 3-Phosphoglycerate + 2-Phosphoglycolate  (cytosol)

8. 2-Phosphoglycolate phosphohydrolase (rxn00980), EC 3.1.3.18
   H2O + 2-Phosphoglycolate → Phosphate + H+ + Glycolate  (cytosol)

9. L-Glutamate:ferredoxin oxidoreductase (transaminating) (rxn12822), EC 1.4.7.1
   2-Oxoglutarate + L-Glutamine + 2 H+ + 2 Reducedferredoxin → 2 L-Glutamate + 2 Oxidizedferredoxin  (cytosol)